# Metabolic pathways - Triplophysa rosa (part 13 of 14)
KEGG pathway tros01100
Organism: Triplophysa rosa (Eukaryotes > Animals > Fishes > Cypriniformes)
Projected from a reference pathway through KEGG orthologs, so not all of it need apply to this organism.

Further reactions:
* L-Hydroxylysine <=> 5-Phosphooxy-L-lysine. GTP + L-Hydroxylysine <=> GDP + 5-Phosphooxy-L-lysine (R03378, EC 2.7.1.81). Catalysed by hydroxylysine kinase: hykk.2 (130549095).
* 5-Phosphooxy-L-lysine <=> L-2-Aminoadipate 6-semialdehyde. 5-Phosphooxy-L-lysine + H2O <=> L-2-Aminoadipate 6-semialdehyde + Ammonia + Orthophosphate (R10270, EC 4.2.3.134). Catalysed by 5-phosphonooxy-L-lysine phospho-lyase: phykpl (130564374).
* 1-(1-Alkenyl)-sn-glycero-3-phosphoethanolamine <=> sn-Glycero-3-phosphoethanolamine. 1-(1-Alkenyl)-sn-glycero-3-phosphoethanolamine + H2O <=> Aldehyde + sn-Glycero-3-phosphoethanolamine (R03415, EC 3.3.2.2). Catalysed by alkenylglycerophosphocholine hydrolase: tmem86a (130552129), tmem86b (130561958).
* N6,N6,N6-Trimethyl-L-lysine <=> (3S)-3-Hydroxy-N6,N6,N6-trimethyl-L-lysine. N6,N6,N6-Trimethyl-L-lysine + 2-Oxoglutarate + Oxygen <=> (3S)-3-Hydroxy-N6,N6,N6-trimethyl-L-lysine + Succinate + CO2 (R03451, EC 1.14.11.8). Catalysed by trimethyllysine dioxygenase: tmlhe (130570596).
* 1D-myo-Inositol 3,4,5,6-tetrakisphosphate <=> 1D-myo-Inositol 1,3,4,5,6-pentakisphosphate. ATP + 1D-myo-Inositol 3,4,5,6-tetrakisphosphate <=> ADP + 1D-myo-Inositol 1,3,4,5,6-pentakisphosphate (R03479, EC 2.7.1.134). Catalysed by inositol-1,3,4-trisphosphate 5/6-kinase / inositol-tetrakisphosphate 1-kinase: itpk1b, itpk1a.
* Phylloquinone <=> Vitamin K1 epoxide. Phylloquinone + Oxidized dithiothreitol + H2O <=> Vitamin K1 epoxide + Dithiothreitol (R03511, EC 1.17.4.4). Catalysed by vitamin-K-epoxide reductase (warfarin-sensitive): vkorc1l1 (130545486).
* Vitamin K1 epoxide <=> Phylloquinol. Gla protein + Vitamin K1 epoxide + H2O <=> Gla protein precursor + Phylloquinol + CO2 + Oxygen (R05144, EC 4.1.1.90). Catalysed by vitamin K-dependent gamma-carboxylase: ggcx (130545668).
* 2-Hydroxyglutarate <=> 2-Oxoglutarate. 2-Hydroxyglutarate + FAD <=> 2-Oxoglutarate + FADH2 (R03534, EC 1.1.99.2). Catalysed by 2-hydroxyglutarate dehydrogenase: l2hgdh (130559216).
* Carbamate <=> Carbamoyl phosphate. ATP + Carbamate <=> ADP + Carbamoyl phosphate (R01395, EC 6.3.5.5). Catalysed by carbamoyl-phosphate synthase / aspartate carbamoyltransferase / dihydroorotase: cad.
* L-Selenocysteine <=> L-Alanine + Hydrogen selenide. L-Selenocysteine + Reduced acceptor <=> Hydrogen selenide + L-Alanine + Acceptor (R03599, EC 4.4.1.16). Catalysed by selenocysteine lyase: scly (130550066).
* Hydrogen selenide <=> Selenophosphoric acid. ATP + Hydrogen selenide + H2O <=> AMP + Selenophosphoric acid + Orthophosphate (R03595, EC 2.7.9.3). Catalysed by selenide, water dikinase: sephs3 (130545537), sephs1 (130562619).
* Selenophosphoric acid <=> L-Selenocysteinyl-tRNA(Sec). O-Phosphoseryl-tRNA(Sec) + Selenophosphoric acid + H2O <=> L-Selenocysteinyl-tRNA(Sec) + 2 Orthophosphate (R08224, EC 2.9.1.2). Catalysed by O-phospho-L-seryl-tRNASec:L-selenocysteinyl-tRNA synthase: sepsecs (130552409).
* Linoleate <=> Phosphatidylcholine. Phosphatidylcholine + H2O <=> 1-Acyl-sn-glycero-3-phosphocholine + Linoleate (R07064, EC 3.1.1.4). Catalysed by secretory phospholipase A2: pla2g3, 130546489, pla2g12a, pla2g12b, pla2g10, proca1, 130568264, 130568265; phospholipase B1, membrane-associated: plb1, 130566184; cytosolic phospholipase A2: 130545404, 130545426, pla2g4aa, 130559815, pla2g4f.2, 130564038, pla2g4ab; calcium-independent phospholipase A2: pla2g6; HRAS-like suppressor 3: 130551152, 130554376, 130563348, 130563964.
* Glutaminyl-tRNA <=> L-Glutamine. ATP + L-Glutamine + tRNA(Gln) <=> AMP + Diphosphate + Glutaminyl-tRNA (R03652, EC 6.1.1.18). Catalysed by glutaminyl-tRNA synthetase: qars1 (130567806).
* L-Dopachrome <=> 5,6-Dihydroxyindole-2-carboxylate (R03673, EC 5.3.3.12). Catalysed by dopachrome tautomerase: dct (130556041).
* 5,6-Dihydroxyindole-2-carboxylate <=> 5,6-Indolequinone-2-carboxylic acid. 2 5,6-Dihydroxyindole-2-carboxylate + Oxygen <=> 2 5,6-Indolequinone-2-carboxylic acid + 2 H2O (R08965, EC 1.14.18.-). Catalysed by tyrosinase-related protein 1: tyrp1b (130552702), tyrp1a (130555301).
* 5,6-Dihydroxyindole <=> Indole-5,6-quinone. 2 5,6-Dihydroxyindole + Oxygen <=> 2 Indole-5,6-quinone + 2 H2O (R04884, EC 1.14.18.1). Catalysed by tyrosinase: tyr.
* 2-Dehydro-3-deoxy-L-fuconate <=> L-Fuconate. L-Fuconate <=> 2-Dehydro-3-deoxy-L-fuconate + H2O (R03688, EC 4.2.1.68). Catalysed by L-fuconate dehydratase: enosf1 (130560809).
* Aminoacetone <=> Methylglyoxal. Aminoacetone + H2O + Oxygen <=> Methylglyoxal + Ammonia + Hydrogen peroxide (R02529, EC 1.4.3.21, 1.4.3.4). Catalysed by monoamine oxidase: si:ch211-127i16.2, maoa; primary-amine oxidase: aoc2.
* Linoleoyl-CoA <=> gamma-Linolenoyl-CoA. Linoleoyl-CoA + 2 Ferrocytochrome b5 + Oxygen + 2 H+ <=> gamma-Linolenoyl-CoA + 2 Ferricytochrome b5 + 2 H2O (R03814, EC 1.14.19.3). Catalysed by acyl-CoA 6-desaturase (Delta-6 desaturase): fads2 (130551795).
* Phylloquinone <=> Phylloquinol. Phylloquinone + NADH + H+ <=> Phylloquinol + NAD+ (R03816, EC 1.6.5.2). Catalysed by NAD(P)H dehydrogenase (quinone): nqo1.
* Tryparedoxin <=> Tryparedoxin disulfide. 2'-Deoxyribonucleoside diphosphate + Tryparedoxin disulfide + H2O <=> Ribonucleoside diphosphate + Tryparedoxin (R08363, EC 1.17.4.1). Catalysed by ribonucleoside-diphosphate reductase subunit M1: 130548581, rrm1; ribonucleoside-diphosphate reductase subunit M2: 130566292, rrm2b.
* Protein lysine <=> Protein N6-methyl-L-lysine. Protein lysine + S-Adenosyl-L-methionine <=> Protein N6-methyl-L-lysine + S-Adenosyl-L-homocysteine (R03875, EC 2.1.1.354, 2.1.1.355, 2.1.1.356, 2.1.1.357, 2.1.1.359, 2.1.1.360, 2.1.1.361, 2.1.1.364, 2.1.1.367, 2.1.1.370, 2.1.1.371, 2.1.1.60). Catalysed by [histone H3]-lysine9 N-methyltransferase (ecotropic virus integration site 1 protein): mecom (130565101); [histone H3]-lysine4 N-trimethyltransferase ASH1L: ash1l (130566565); [histone H3]-lysine4 N-trimethyltransferase MLL1: kmt2a (130564365); [histone H3]-lysine4 N-trimethyltransferase MLL2: kmt2d (130545175); [histone H3]-lysine4 N-trimethyltransferase MLL3: kmt2ca (130551101), kmt2cb (130553892); [histone H3]-lysine4 N-trimethyltransferase MLL5: kmt2e (130547852); [histone H3]-lysine9 N-trimethyltransferase SUV39H: suv39h1b (130568294), suv39h1a (130568410); [histone H3]-lysine9 N-trimethyltransferase EHMT: ehmt2 (130556561), ehmt1b (130569755), 130571028; [histone H3]-lysine4 N-trimethyltransferase SETD1: setd1ba (130545699), setd1a (130561353), setd1bb (130568326); [histone H3]-lysine36 N-trimethyltransferase: setd2 (130557516); [histone H3]-lysine36 N-dimethyltransferase NSD2: nsd2 (130558950); [histone H3]-lysine4 N-dimethyltransferase / [histone H3]-lysine27 N-dimethyltransferase: nsd3 (130545973); [histone H3]-lysine4/36 N-trimethyltransferase SMYD: smyd3 (130559935), smyd2a (130560684), smyd2b (130565454), smyd1a (130566009), smyd1b (130568666); [histone H3]-lysine79 N-trimethyltransferase: dot1l (130548372); [histone H4]-lysine20 N-methyltransferase SETD8: kmt5aa (130546290), kmt5ab (130566440); [histone H3]-lysine27 N-trimethyltransferase EZH2: ezh2 (130547163); [histone H3]-lysine4 N-methyltransferase: setd7 (130564145); [histone H3]-lysine9 N-trimethyltransferase PRDM2: prdm2a (130567836), prdm2b (130571338); [histone H3]-lysine36 N-dimethyltransferase SETMAR: setmar (130571223); [histone H3]-lysine4 N-trimethyltransferase MLL4: kmt2bb (130564368), kmt2ba (130566892); [histone H3]-lysine36 N-dimethyltransferase NSD1: nsd1a (130563597), nsd1b (130570041); [histone H3]-lysine27 N-trimethyltransferase EZH1: ezh1 (130561746); [histone H3]-lysine9 N-trimethyltransferase SETDB2: setdb2 (130552402); calmodulin-lysine N-methyltransferase: camkmt (130559175); [histone H4]-lysine20 N-methyltransferase PRDM6: prdm6 (130567577); [histone H3]-lysine4 N-trimethyltransferase PRDM7/9: 130545909; [histone H3]-lysine9 N-methyltransferase: prdm16 (130567654).
* Protein N6-methyl-L-lysine <=> Protein N6,N6-dimethyl-L-lysine. S-Adenosyl-L-methionine + Protein N6-methyl-L-lysine <=> S-Adenosyl-L-homocysteine + Protein N6,N6-dimethyl-L-lysine (R04866, EC 2.1.1.354, 2.1.1.355, 2.1.1.356, 2.1.1.357, 2.1.1.359, 2.1.1.360, 2.1.1.362, 2.1.1.370, 2.1.1.371, 2.1.1.60). Catalysed by [histone H3]-lysine4 N-trimethyltransferase ASH1L: ash1l; [histone H3]-lysine4 N-trimethyltransferase MLL1: kmt2a; [histone H3]-lysine4 N-trimethyltransferase MLL2: kmt2d; [histone H3]-lysine4 N-trimethyltransferase MLL3: kmt2ca, kmt2cb; [histone H3]-lysine4 N-trimethyltransferase MLL5: kmt2e; [histone H3]-lysine9 N-trimethyltransferase SUV39H: suv39h1b, suv39h1a; [histone H3]-lysine9 N-trimethyltransferase EHMT: ehmt2, ehmt1b, 130571028; [histone H3]-lysine4 N-trimethyltransferase SETD1: setd1ba, setd1a, setd1bb; [histone H3]-lysine36 N-trimethyltransferase: setd2; [histone H3]-lysine36 N-dimethyltransferase NSD2: nsd2; [histone H3]-lysine4 N-dimethyltransferase / [histone H3]-lysine27 N-dimethyltransferase: nsd3; [histone H3]-lysine4/36 N-trimethyltransferase SMYD: smyd3, smyd2a, smyd2b, smyd1a, smyd1b; [histone H3]-lysine79 N-trimethyltransferase: dot1l; [histone H4]-N-methyl-L-lysine20 N-methyltransferase: kmt5b (130562669); [histone H3]-lysine27 N-trimethyltransferase EZH2: ezh2; [histone H3]-lysine9 N-trimethyltransferase PRDM2: prdm2a, prdm2b; [histone H3]-lysine36 N-dimethyltransferase SETMAR: setmar; [histone H3]-lysine4 N-trimethyltransferase MLL4: kmt2bb, kmt2ba; [histone H3]-lysine36 N-dimethyltransferase NSD1: nsd1a, nsd1b; [histone H3]-lysine27 N-trimethyltransferase EZH1: ezh1; [histone H3]-lysine9 N-trimethyltransferase SETDB2: setdb2; calmodulin-lysine N-methyltransferase: camkmt; [histone H3]-lysine4 N-trimethyltransferase PRDM7/9: 130545909.
* Protein N6,N6-dimethyl-L-lysine <=> Protein N6,N6,N6-trimethyl-L-lysine. S-Adenosyl-L-methionine + Protein N6,N6-dimethyl-L-lysine <=> S-Adenosyl-L-homocysteine + Protein N6,N6,N6-trimethyl-L-lysine (R04867, EC 2.1.1.354, 2.1.1.355, 2.1.1.356, 2.1.1.359, 2.1.1.360, 2.1.1.366, 2.1.1.60). Catalysed by [histone H3]-lysine4 N-trimethyltransferase ASH1L: ash1l; [histone H3]-lysine4 N-trimethyltransferase MLL1: kmt2a; [histone H3]-lysine4 N-trimethyltransferase MLL2: kmt2d; [histone H3]-lysine4 N-trimethyltransferase MLL3: kmt2ca, kmt2cb; [histone H3]-lysine4 N-trimethyltransferase MLL5: kmt2e; [histone H3]-lysine9 N-trimethyltransferase SUV39H: suv39h1b, suv39h1a; [histone H3]-lysine9 N-trimethyltransferase EHMT: ehmt2, ehmt1b, 130571028; [histone H3]-N6,N6-dimethyl-lysine9 N-methyltransferase: setdb1b (130557672), setdb1a (130567279); [histone H3]-lysine4 N-trimethyltransferase SETD1: setd1ba, setd1a, setd1bb; [histone H3]-lysine36 N-trimethyltransferase: setd2; [histone H3]-lysine36 N-dimethyltransferase NSD2: nsd2; [histone H3]-lysine4 N-dimethyltransferase / [histone H3]-lysine27 N-dimethyltransferase: nsd3; [histone H3]-lysine4/36 N-trimethyltransferase SMYD: smyd3, smyd2a, smyd2b, smyd1a, smyd1b; [histone H3]-lysine79 N-trimethyltransferase: dot1l; [histone H3]-lysine27 N-trimethyltransferase EZH2: ezh2; [histone H3]-lysine9 N-trimethyltransferase PRDM2: prdm2a, prdm2b; [histone H3]-lysine4 N-trimethyltransferase MLL4: kmt2bb, kmt2ba; [histone H3]-lysine36 N-dimethyltransferase NSD1: nsd1a, nsd1b; [histone H3]-lysine27 N-trimethyltransferase EZH1: ezh1; [histone H3]-lysine9 N-trimethyltransferase SETDB2: setdb2; calmodulin-lysine N-methyltransferase: camkmt; [histone H3]-lysine4 N-trimethyltransferase PRDM7/9: 130545909.
* Glutaminyl-tRNA <=> L-Glutamyl-tRNA(Gln). Glutaminyl-tRNA + L-Glutamate + Orthophosphate + ADP <=> L-Glutamyl-tRNA(Gln) + L-Glutamine + ATP + H2O (R03905, EC 6.3.5.7). Catalysed by aspartyl-tRNA(Asn)/glutamyl-tRNA(Gln) amidotransferase subunit A: qrsl1 (130560298); aspartyl-tRNA(Asn)/glutamyl-tRNA(Gln) amidotransferase subunit B: 130548569, gatb (130553107); aspartyl-tRNA(Asn)/glutamyl-tRNA(Gln) amidotransferase subunit C: gatc (130548791).
* 3-Hydroxyisovaleryl-CoA <=> 3-Methylcrotonyl-CoA. 3-Hydroxyisovaleryl-CoA <=> 3-Methylcrotonyl-CoA + H2O (R04137, EC 4.2.1.17). Catalysed by enoyl-CoA hydratase: echs1; enoyl-CoA hydratase / 3-hydroxyacyl-CoA dehydrogenase / 3,2-trans-enoyl-CoA isomerase: ehhadh; enoyl-CoA hydratase / long-chain 3-hydroxyacyl-CoA dehydrogenase: hadhab, hadhaa.
* 2-Acyl-1-alkyl-sn-glycero-3-phosphate <=> 1-Alkyl-2-acylglycerol. 2-Acyl-1-alkyl-sn-glycero-3-phosphate + H2O <=> 1-Alkyl-2-acylglycerol + Orthophosphate (R04162, EC 3.1.3.4). Catalysed by phospholipid phosphatase: plpp1a, plpp2b, plpp2a, 130553878, ppap2d, plpp3, plpp1b.
* Globoside <=> alpha-D-Galactosyl-(1->4)-beta-D-galactosyl-(1->4)-beta-D-glucosyl-(1<->1)-ceramide. alpha-D-Galactosyl-(1->4)-beta-D-galactosyl-(1->4)-beta-D-glucosyl-(1<->1)-ceramide + N-Acetyl-D-galactosamine <=> Globoside + H2O (R04184, EC 3.2.1.52). Catalysed by hexosaminidase: hexa, hexb.
* alpha-D-Galactosyl-(1->4)-beta-D-galactosyl-(1->4)-beta-D-glucosyl-(1<->1)-ceramide <=> Lactosylceramide. alpha-D-Galactosyl-(1->4)-beta-D-galactosyl-(1->4)-beta-D-glucosyl-(1<->1)-ceramide + H2O <=> D-Galactose + Lactosylceramide (R03618, EC 3.2.1.22). Catalysed by alpha-galactosidase: gla.
* (2S,3S)-3-Hydroxy-2-methylbutanoyl-CoA <=> 2-Methylacetoacetyl-CoA. (2S,3S)-3-Hydroxy-2-methylbutanoyl-CoA + NAD+ <=> 2-Methylacetoacetyl-CoA + NADH + H+ (R04203, EC 1.1.1.178, 1.1.1.35). Catalysed by 3-hydroxyacyl-CoA dehydrogenase: hadh; enoyl-CoA hydratase / 3-hydroxyacyl-CoA dehydrogenase / 3,2-trans-enoyl-CoA isomerase: ehhadh; 3-hydroxyacyl-CoA dehydrogenase / 3-hydroxy-2-methylbutyryl-CoA dehydrogenase: hsd17b10 (130544981).
* (2S,3S)-3-Hydroxy-2-methylbutanoyl-CoA <=> 2-Methylbut-2-enoyl-CoA. (2S,3S)-3-Hydroxy-2-methylbutanoyl-CoA <=> 2-Methylbut-2-enoyl-CoA + H2O (R04204, EC 4.2.1.17). Catalysed by enoyl-CoA hydratase: echs1; enoyl-CoA hydratase / 3-hydroxyacyl-CoA dehydrogenase / 3,2-trans-enoyl-CoA isomerase: ehhadh; enoyl-CoA hydratase / long-chain 3-hydroxyacyl-CoA dehydrogenase: hadhab, hadhaa.
* 2-Methylbut-2-enoyl-CoA <=> (S)-2-Methylbutanoyl-CoA. (S)-2-Methylbutanoyl-CoA + Acceptor <=> 2-Methylbut-2-enoyl-CoA + Reduced acceptor (R03172, EC 1.3.8.1, 1.3.8.5, 1.3.8.7). Catalysed by butyryl-CoA dehydrogenase: acads; acyl-CoA dehydrogenase: acadm; short-chain 2-methylacyl-CoA dehydrogenase: acadsb.
* 2-Aminoethylphosphonate <=> CMP-2-aminoethylphosphonate. CTP + 2-Aminoethylphosphonate <=> Diphosphate + CMP-2-aminoethylphosphonate (R04247, EC 2.7.7.14). Catalysed by ethanolamine-phosphate cytidylyltransferase: pcyt2.
* CMP-2-aminoethylphosphonate <=> Diacylglyceryl-2-aminoethylphosphonate. CMP-2-aminoethylphosphonate + 1,2-Diacyl-sn-glycerol <=> CMP + Diacylglyceryl-2-aminoethylphosphonate (R04920, EC 2.7.8.1). Catalysed by ethanolaminephosphotransferase: selenoi; choline/ethanolamine phosphotransferase: cept1b, cept1a.
* trans-3-Hydroxy-L-proline <=> 1-Pyrroline-2-carboxylate. trans-3-Hydroxy-L-proline <=> 1-Pyrroline-2-carboxylate + H2O (R04374, EC 4.2.1.77). Catalysed by trans-L-3-hydroxyproline dehydratase: 130565458.
* 1-(1-Alkenyl)-sn-glycero-3-phosphoethanolamine <=> O-1-Alk-1-enyl-2-acyl-sn-glycero-3-phosphoethanolamine. Acyl-CoA + 1-(1-Alkenyl)-sn-glycero-3-phosphoethanolamine <=> CoA + O-1-Alk-1-enyl-2-acyl-sn-glycero-3-phosphoethanolamine (R04413, EC 2.3.1.121). Catalysed by lysophospholipid acyltransferase: 130556500.
* O-1-Alk-1-enyl-2-acyl-sn-glycero-3-phosphoethanolamine <=> 1-Alkyl-2-acylglycerophosphoethanolamine. 1-Alkyl-2-acylglycerophosphoethanolamine + 2 Ferrocytochrome b5 + Oxygen + 2 H+ <=> O-1-Alk-1-enyl-2-acyl-sn-glycero-3-phosphoethanolamine + 2 Ferricytochrome b5 + 2 H2O (R04571, EC 1.14.19.77). Catalysed by plasmanylethanolamine desaturase: peds1a (130562962), peds1b (130568012).
* O-1-Alk-1-enyl-2-acyl-sn-glycero-3-phosphoethanolamine <=> 1-Alkenyl-2-acylglycerol. O-1-Alk-1-enyl-2-acyl-sn-glycero-3-phosphoethanolamine + CMP <=> 1-Alkenyl-2-acylglycerol + CDP-ethanolamine (R07384, EC 2.7.8.1). Catalysed by ethanolaminephosphotransferase: selenoi; choline/ethanolamine phosphotransferase: cept1b, cept1a.
* O-1-Alk-1-enyl-2-acyl-sn-glycero-3-phosphoethanolamine <=> 2-Acyl-1-(1-alkenyl)-sn-glycero-3-phosphate. O-1-Alk-1-enyl-2-acyl-sn-glycero-3-phosphoethanolamine + H2O <=> 2-Acyl-1-(1-alkenyl)-sn-glycero-3-phosphate + Ethanolamine (R07385, EC 3.1.4.4). Catalysed by phospholipase D1/2: pld1b, pld1a, si:ch211-168k14.2, pld2; phospholipase D3/4: 130560237, pld3.
* Phosphatidylinositol-3,4,5-trisphosphate <=> 1-Phosphatidyl-D-myo-inositol 4,5-bisphosphate. Phosphatidylinositol-3,4,5-trisphosphate + H2O <=> 1-Phosphatidyl-D-myo-inositol 4,5-bisphosphate + Orthophosphate (R04513, EC 3.1.3.67). Catalysed by phosphatidylinositol-3,4,5-trisphosphate 3-phosphatase and dual-specificity protein phosphatase PTEN: ptena, ptenb.
* Phosphatidylinositol-3,4,5-trisphosphate <=> 1-Phosphatidyl-D-myo-inositol 4,5-bisphosphate. ATP + 1-Phosphatidyl-D-myo-inositol 4,5-bisphosphate <=> ADP + Phosphatidylinositol-3,4,5-trisphosphate (R04545, EC 2.7.1.153). Catalysed by phosphatidylinositol-4,5-bisphosphate 3-kinase catalytic subunit alpha/beta/delta: pik3cd (130545256), zgc:158659 (130545271), pik3cb (130564405), pik3ca (130570982); phosphatidylinositol-4,5-bisphosphate 3-kinase catalytic subunit gamma: pik3cg (130547841), si:rp71-17i16.5 (130571931).
* D-Galactosyl-N-acetyl-D-galactosaminyl-(N-acetylneuraminyl)-D-galactosyl-D-glucosylceramide <=> N-Acetyl-D-galactosaminyl-(N-acetylneuraminyl)-D-galactosyl-D-glucosylceramide. D-Galactosyl-N-acetyl-D-galactosaminyl-(N-acetylneuraminyl)-D-galactosyl-D-glucosylceramide + H2O <=> N-Acetyl-D-galactosaminyl-(N-acetylneuraminyl)-D-galactosyl-D-glucosylceramide + D-Galactose (R04633, EC 3.2.1.23). Catalysed by beta-galactosidase: glb1.
* N-Acetyl-D-galactosaminyl-(N-acetylneuraminyl)-D-galactosyl-D-glucosylceramide <=> GM3. N-Acetyl-D-galactosaminyl-(N-acetylneuraminyl)-D-galactosyl-D-glucosylceramide + H2O <=> GM3 + N-Acetyl-D-galactosamine (R04586, EC 3.2.1.52). Catalysed by hexosaminidase: hexa, hexb.
* GM3 <=> Lactosylceramide. Lactosylceramide + N-Acetylneuraminate <=> GM3 + H2O (R03491, EC 3.2.1.18). Catalysed by sialidase-1: 130567026, 130567049, 130567141; sialidase-2/3/4: neu4, neu3.1, neu3.2.
* 17alpha,21-Dihydroxy-5beta-pregnane-3,11,20-trione <=> Cortisone. 17alpha,21-Dihydroxy-5beta-pregnane-3,11,20-trione + NADP+ <=> Cortisone + NADPH + H+ (R02893, EC 1.3.1.3). Catalysed by 3-oxo-5-beta-steroid 4-dehydrogenase: 130551770.
* Dihydrocortisol <=> Cortisol. Dihydrocortisol + NADP+ <=> Cortisol + NADPH + H+ (R02841, EC 1.3.1.3). Catalysed by 3-oxo-5-beta-steroid 4-dehydrogenase: 130551770.
* 21-Deoxycortisol <=> 11beta-Hydroxyprogesterone. 21-Deoxycortisol + [Oxidized NADPH---hemoprotein reductase] + H2O <=> 11beta-Hydroxyprogesterone + [Reduced NADPH---hemoprotein reductase] + Oxygen (R04852, EC 1.14.14.19). Catalysed by steroid 17alpha-monooxygenase / 17alpha-hydroxyprogesterone deacetylase: 130545059, cyp17a1.
* 5-Hydroxyindoleacetaldehyde <=> 5-Hydroxyindoleacetate. 5-Hydroxyindoleacetaldehyde + NAD+ + H2O <=> 5-Hydroxyindoleacetate + H+ + NADH (R04903, EC 1.2.1.3). Catalysed by aldehyde dehydrogenase (NAD+): 130553804, aldh16a1, 130562496, aldh3a2a, aldh3a1, 130568833, aldh3a2b, 130570254; aldehyde dehydrogenase family 9 member A1: aldh9a1b, 130568025; aldehyde dehydrogenase family 7 member A1: aldh7a1.
* 5-Hydroxyindoleacetaldehyde <=> 5-Hydroxyindoleacetate. 5-Hydroxyindoleacetaldehyde + Oxygen + H2O <=> 5-Hydroxyindoleacetate + Hydrogen peroxide (R04904, EC 1.2.3.1). Catalysed by aldehyde oxidase: aox6, aox5.
* 5-Hydroxykynurenamine <=> 4,6-Dihydroxyquinoline. 5-Hydroxykynurenamine + H2O + Oxygen <=> 4,6-Dihydroxyquinoline + Ammonia + Hydrogen peroxide + H2O (R04908, EC 1.4.3.4). Catalysed by monoamine oxidase: si:ch211-127i16.2, maoa.
* 5-Hydroxykynurenamine <=> 5-Hydroxykynurenine. 5-Hydroxykynurenamine + CO2 <=> 5-Hydroxykynurenine (R04909, EC 4.1.1.28). Catalysed by aromatic-L-amino-acid/L-tryptophan decarboxylase: ddc.
* Se-Methyl-L-selenocysteine <=> Methaneselenol. Se-Methyl-L-selenocysteine + H2O <=> Pyruvate + Ammonia + Methaneselenol (R09366, EC 4.4.1.1, 4.4.1.13). Catalysed by kynurenine---oxoglutarate transaminase / cysteine-S-conjugate beta-lyase / glutamine---phenylpyruvate transaminase: 130556640, kyat1; cystathionine gamma-lyase: cth.
* L-Selenocystathionine <=> Selenohomocysteine. L-Selenocystathionine + H2O <=> Selenohomocysteine + Ammonia + Pyruvate (R04941, EC 4.4.1.13). Catalysed by kynurenine---oxoglutarate transaminase / cysteine-S-conjugate beta-lyase / glutamine---phenylpyruvate transaminase: 130556640, kyat1.
* Selenohomocysteine <=> L-Selenomethionine. Selenohomocysteine + 5-Methyltetrahydropteroyltri-L-glutamate <=> L-Selenomethionine + Tetrahydropteroyltri-L-glutamate (R09365, EC 2.1.1.13). Catalysed by 5-methyltetrahydrofolate--homocysteine methyltransferase: mtr.
* L-Selenomethionine <=> Methaneselenol. L-Selenomethionine + H2O <=> Methaneselenol + Ammonia + 2-Oxobutanoate (R04770, EC 4.4.1.1). Catalysed by cystathionine gamma-lyase: cth.
* L-Selenomethionine <=> Selenomethionyl-tRNA(Met). ATP + L-Selenomethionine + tRNA(Met) <=> AMP + Diphosphate + Selenomethionyl-tRNA(Met) (R04773, EC 6.1.1.10). Catalysed by methionyl-tRNA synthetase: mars1 (130556744), mars2 (130563395).
* D-Urobilinogen <=> Bilirubin beta-diglucuronide. Bilirubin beta-diglucuronide + 2 H2O + 3 Reduced acceptor <=> D-Urobilinogen + 2 D-Glucuronate + 3 Acceptor (R04979, EC 3.2.1.31). Catalysed by beta-glucuronidase: gusb.
* GA1 <=> GA2. GA1 + H2O <=> GA2 + D-Galactose (R05112, EC 3.2.1.23). Catalysed by beta-galactosidase: glb1.
* GA2 <=> Lactosylceramide. GA2 + H2O <=> Lactosylceramide + N-Acetyl-D-galactosamine (R03492, EC 3.2.1.52). Catalysed by hexosaminidase: hexa, hexb.
* trans-3-Chloroacrylic acid <=> trans-3-Chloroallyl aldehyde. trans-3-Chloroallyl aldehyde + H2O <=> trans-3-Chloroacrylic acid + 2 H+ (R05237, EC 1.2.1.3). Catalysed by aldehyde dehydrogenase (NAD+): 130553804, aldh16a1, 130562496, aldh3a2a, aldh3a1, 130568833, aldh3a2b, 130570254.
* trans-3-Chloroallyl aldehyde <=> trans-3-Chloro-2-propene-1-ol. trans-3-Chloro-2-propene-1-ol + NAD+ <=> trans-3-Chloroallyl aldehyde + NADH + H+ (R05233, EC 1.1.1.1). Catalysed by S-(hydroxymethyl)glutathione dehydrogenase / alcohol dehydrogenase: 130559013, adh5, 130563971, 130563972.
* cis-3-Chloroacrylic acid <=> cis-3-Chloroallyl aldehyde. cis-3-Chloroallyl aldehyde + H2O <=> cis-3-Chloroacrylic acid + 2 H+ (R05238, EC 1.2.1.3). Catalysed by aldehyde dehydrogenase (NAD+): 130553804, aldh16a1, 130562496, aldh3a2a, aldh3a1, 130568833, aldh3a2b, 130570254.
* cis-3-Chloroallyl aldehyde <=> cis-3-Chloro-2-propene-1-ol. cis-3-Chloro-2-propene-1-ol + NAD+ <=> cis-3-Chloroallyl aldehyde + NADH + H+ (R05234, EC 1.1.1.1). Catalysed by S-(hydroxymethyl)glutathione dehydrogenase / alcohol dehydrogenase: 130559013, adh5, 130563971, 130563972.
* Chloroacetic acid <=> Chloroacetaldehyde. Chloroacetaldehyde + NAD+ + H2O <=> Chloroacetic acid + NADH + H+ (R05286, EC 1.2.1.3). Catalysed by aldehyde dehydrogenase (NAD+): 130553804, aldh16a1, 130562496, aldh3a2a, aldh3a1, 130568833, aldh3a2b, 130570254.
* Reduced riboflavin <=> Riboflavin. Reduced riboflavin + NADP+ <=> Riboflavin + NADPH + H+ (R05707, EC 1.5.1.30). Catalysed by biliverdin reductase / flavin reductase: blvrb.
* 1-Phosphatidyl-1D-myo-inositol 3,5-bisphosphate <=> 1-Phosphatidyl-1D-myo-inositol 3-phosphate. ATP + 1-Phosphatidyl-1D-myo-inositol 3-phosphate <=> ADP + 1-Phosphatidyl-1D-myo-inositol 3,5-bisphosphate (R05802, EC 2.7.1.150). Catalysed by 1-phosphatidylinositol-3-phosphate 5-kinase: pikfyve (130555448).
* Sialyl-Tn antigen <=> Tn antigen. CMP-N-acetylneuraminate + Tn antigen <=> CMP + Sialyl-Tn antigen (R05911, EC 2.4.3.3). Catalysed by alpha-N-acetylgalactosaminide alpha-2,6-sialyltransferase (sialyltransferase 7A): st6galnac1.2, 130569357, st6galnac1.1, 130569532.
* GT1aalpha <=> GD1a. CMP-N-acetylneuraminate + GD1a <=> CMP + GT1aalpha (R05945). Catalysed by N-acetylgalactosaminide alpha-2,6-sialyltransferase (sialyltransferase 7F): st6galnac6 (130570629).
* GQ1balpha <=> GT1b. CMP-N-acetylneuraminate + GT1b <=> CMP + GQ1balpha (R05951). Catalysed by N-acetylgalactosaminide alpha-2,6-sialyltransferase (sialyltransferase 7F): st6galnac6.
* GD1a <=> GM1b. CMP-N-acetylneuraminate + GM1b <=> CMP + GD1a (R05959, EC 2.4.3.7). Catalysed by N-acetylgalactosaminide alpha-2,6-sialyltransferase (sialyltransferase 7C): st6galnac3; N-acetylgalactosaminide alpha-2,6-sialyltransferase (sialyltransferase 7D): st6galnac4; N-acetylgalactosaminide alpha-2,6-sialyltransferase (sialyltransferase 7E): st6galnac5a (130553833), st6galnac5b (130568209); N-acetylgalactosaminide alpha-2,6-sialyltransferase (sialyltransferase 7F): st6galnac6.
* Forssman antigen <=> Globoside. H2O + Forssman antigen <=> N-Acetyl-D-galactosamine + Globoside (R05966, EC 3.2.1.49). Catalysed by alpha-N-acetylgalactosaminidase: naga (130547930).
* Sialyl-3-paragloboside <=> IV3NeuAc,III3Fuc-nLc4Cer. GDP-L-fucose + Sialyl-3-paragloboside <=> GDP + IV3NeuAc,III3Fuc-nLc4Cer (R06075, EC 2.4.1.-). Catalysed by galactoside alpha-1,3-fucosyltransferase 4: 130565058.
* L-Allothreonine <=> Glycine. L-Allothreonine <=> Glycine + Acetaldehyde (R06171, EC 4.1.2.48). Catalysed by threonine aldolase: tha1.
* 20-HETE <=> Arachidonate. Arachidonate + [Reduced NADPH---hemoprotein reductase] + Oxygen <=> 20-HETE + [Oxidized NADPH---hemoprotein reductase] + H2O (R07041, EC 1.14.14.80). Catalysed by long-chain fatty acid omega-monooxygenase: cyp2u1 (130552706).
* 11H-14,15-EETA <=> 15(S)-HPETE. 15(S)-HPETE <=> 11H-14,15-EETA (R07043, EC 1.14.14.1). Catalysed by cytochrome P450 family 2 subfamily J: 130565655.
* 15(S)-HPETE <=> (15S)-15-Hydroxy-5,8,11-cis-13-trans-eicosatetraenoate. 2 Glutathione + 15(S)-HPETE <=> Glutathione disulfide + (15S)-15-Hydroxy-5,8,11-cis-13-trans-eicosatetraenoate + H2O (R07035, EC 1.11.1.12). Catalysed by phospholipid-hydroperoxide glutathione peroxidase: gpx4a, gpx4b.
* 15(S)-HPETE <=> 15H-11,12-EETA (R07042, EC 1.14.14.1). Catalysed by cytochrome P450 family 2 subfamily J: 130565655.
* 15H-11,12-EETA <=> 11,12,15-THETA. 15H-11,12-EETA + H2O <=> 11,12,15-THETA (R07044, EC 1.14.14.1). Catalysed by cytochrome P450 family 2 subfamily J: 130565655.
* 11H-14,15-EETA <=> 11,14,15-THETA. 11H-14,15-EETA + H2O <=> 11,14,15-THETA (R07045, EC 1.14.14.1). Catalysed by cytochrome P450 family 2 subfamily J: 130565655.
* 19(S)-HETE <=> Arachidonate. Arachidonate + [Reduced NADPH---hemoprotein reductase] + Oxygen <=> 19(S)-HETE + [Oxidized NADPH---hemoprotein reductase] + H2O (R07046, EC 1.14.14.1, 1.14.14.80). Catalysed by cytochrome P450 family 2 subfamily J: 130565655; long-chain fatty acid omega-monooxygenase: cyp2u1.
* 9(10)-EpOME <=> Linoleate. Linoleate + Oxygen + NADPH + H+ <=> 9(10)-EpOME + NADP+ + H2O (R07055, EC 1.14.14.1). Catalysed by cytochrome P450 family 2 subfamily J: 130565655; cytochrome P450 family 3 subfamily A: 130552779, 130561008.
* 12(13)-EpOME <=> Linoleate. Linoleate + Oxygen + NADPH + H+ <=> 12(13)-EpOME + NADP+ + H2O (R07056, EC 1.14.14.1). Catalysed by cytochrome P450 family 2 subfamily J: 130565655; cytochrome P450 family 3 subfamily A: 130552779, 130561008.
* 1-(1-Alkenyl)-sn-glycero-3-phosphoethanolamine <=> O-1-Alk-1-enyl-2-acyl-sn-glycero-3-phosphoethanolamine. O-1-Alk-1-enyl-2-acyl-sn-glycero-3-phosphoethanolamine + H2O <=> 1-(1-Alkenyl)-sn-glycero-3-phosphoethanolamine + Carboxylate (R07379, EC 3.1.1.4). Catalysed by secretory phospholipase A2: pla2g3, 130546489, pla2g12a, pla2g12b, pla2g10, proca1, 130568264, 130568265; phospholipase B1, membrane-associated: plb1, 130566184; cytosolic phospholipase A2: 130545404, 130545426, pla2g4aa, 130559815, pla2g4f.2, 130564038, pla2g4ab; calcium-independent phospholipase A2: pla2g6; HRAS-like suppressor 3: 130551152, 130554376, 130563348, 130563964.
